AGORA2 Thermus scotoductus DSM 8553, a genome-scale metabolic model of Thermus scotoductus DSM 8553: subsystems with one or two reactions

Carbon fixation pathways in prokaryotes
1. 3-Hydroxypropionyl-CoA hydro-lyase
   3-hydroxypropanoyl-CoA(4-) <=> Water + acryloyl-CoA(4-)  (cytosol)
   Genes: F604_RS0100965 or F604_RS0105315 or F604_RS0103290 or F604_RS0102220

Aminobenzoate degradation
1. 4-Nitrophenyl phosphate phosphohydrolase, EC 3.1.3.1, 3.1.3.2, 3.1.3.41
   4-nitrophenyl phosphate(2-) + Water => proton + hydrogenphosphate + 4-Hydroxynitrobenzene, p-Nitrophenol  (cytosol)
   Genes: F604_RS0106300
2. Acylamide aminohydrolase, EC 3.5.1.4
   Benzamide + Water => benzoate + Ammonium  (cytosol)
   Genes: F604_RS0101705

Beta-alanine metabolism
1. Aspartate 1-Decarboxylase, EC 4.1.1.11, 4.1.1.15
   L-aspartate + proton => beta-alanine + Carbon dioxide  (cytosol)
   Genes: panD [F604_RS0101500]

Biotin metabolism
1. biotin-carboxyl-carrier-protein:carbon-dioxide ligase (ADP-forming)
   Holocarboxylase (biotin covalent bound to Lys residue of apoC) + ATP + Bicarbonate => ADP + Carboxybiotin-carboxyl-carrier protein + proton + hydrogenphosphate  (cytosol)
   Genes: accC [F604_RS0104015] and accB [F604_RS0104010] and F604_RS0103340 and unknown gene

Transport, extracellular
1. Benzamide diffusion extracellular to periplasm
   Benzamide [extracellular space] <=> Benzamide [periplasm]

Nucleotide sugar metabolism
1. Glucose-1-Phosphate Thymidylyltransferase, EC 2.7.7.24
   dTTP + D-Glucose 1-phosphate + proton => dTDP-glucose(2-) + Diphosphate  (cytosol)
   Genes: F604_RS0103335

tRNA Charging
1. glutamyl-tRNA reductase, EC 1.2.1.70
   L-Glutamyl-tRNA(Glu) + proton + Nicotinamide adenine dinucleotide phosphate - reduced => L-Glutamate 1-semialdehyde + Nicotinamide adenine dinucleotide phosphate + tRNA (Glu)  (cytosol)
   Genes: hemA [F604_RS0106040]
2. Glutamyl-tRNA synthetase, EC 6.1.1.17
   ATP + L-glutamate + tRNA (Glu) => AMP + L-Glutamyl-tRNA(Glu) + Diphosphate  (cytosol)
   Genes: gltX [F604_RS0102155]

Tetrahydrobiopterin metabolism
1. GTP Cyclohydrolase I, EC 3.5.4.16
   GTP + Water => 7,8-dihydroneopterin 3-triphosphate(4-) + Formate + proton  (cytosol)
   Genes: folE [F604_RS0103070]
2. Tetrahydrobiopterin-4A-Carbinolamine Dehydratase
   4a-hydroxytetrahydrobiopterin => 6,7-dihydrobiopterin + Water  (cytosol)
   Genes: F604_RS0111440

Miscellaneous
1. Carboxylic Acid Dissociation, EC 4.2.1.1
   Carbon dioxide + Water <=> proton + Bicarbonate  (cytosol)

2-Oxocarboxylic acid metabolism
1. (1R,2S)-1-hydroxybutane-1,2,4-tricarboxylate:NAD+ oxidoreductase
   Homoisocitrate (iMM904) + Nicotinamide adenine dinucleotide <=> proton + Nicotinamide adenine dinucleotide - reduced + Oxaloglutarate (iMM904)  (cytosol)
   Genes: F604_RS0105665

Squalene and cholesterol synthesis
1. Isopentenyl-Diphosphate D-Isomerase, EC 5.3.3.2
   Isopentenyl diphosphate <=> Dimethylallyl diphosphate  (cytosol)
   Genes: F604_RS0102080

Others
1. non-enzymatic reaction
   proton + Oxaloglutarate (iMM904) => 2-oxoadipate(2-) + Carbon dioxide  (cytosol)
   Genes: F604_RS0105665

Oxidative phosphorylation
1. Inorganic Diphosphatase, EC 3.6.1.1
   Water + Diphosphate => proton + 2 hydrogenphosphate  (cytosol)
   Genes: F604_RS0105520

ROS detoxification
1. Superoxide Dismutase, EC 1.15.1.1
   2 proton + 2 superoxide => Hydrogen peroxide + O2  (cytosol)
   Genes: F604_RS0101000
2. hydrogen peroxide reductase (thioredoxin), EC 1.11.1.7
   Hydrogen peroxide + Reduced thioredoxin => 2 Water + Oxidized thioredoxin  (cytosol)
   Genes: trxA [F604_RS0106885] or trxA [F604_RS0111025] or F604_RS0104865